Phosphatidylethanolamine Biosynthesis PE(18:0/16:0) (SMP0166840, PW168509)

Organism: Rattus norvegicus
Category: Metabolite Pathway / Metabolic
Propagated by homology from SMP0015203

Summary
Phosphatidylethanolamines (PE) are a class of phospholipids that incorporate a phosphoric acid headgroup into a diacylglycerol backbone. They are the second most abundant phospholipid in eukaryotic cell membranes, and contrary to phosphatidylcholine, it is concentrated with phosphatidylserine in the cell membrane's inner leaflet. In Homo sapiens, there exist two phosphatidylethanolamine biosynthesis pathways. In the visualization, all enzymes that are dark green in colour are membrane-localized. The first pathway synthesizes phosphatidylethanolamine from ethanolamine via the Kennedy pathway. First, the cytosol-localized enzyme choline/ethanolamine kinase catalyzes the conversion of choline into phosphocholine. Second, choline-phosphate cytidylyltransferase, localized to the endoplasmic reticulum membrane, catalyzes the conversion of phosphocholine to CDP-choline. Last, choline/ethanolaminephosphotransferase catalyzes phosphatidylcholine biosynthesis from CDP-choline. It requires either magnesium or manganese ions as cofactors. Phosphatidylethanolamine is also synthesized from phosphatidylserine at the mitochondrial inner membrane by phosphatidylserine decarboxylase. Phosphatidylserine, itself, is synthesized using a base-exchange reaction with phosphatidylcholine. This reaction is catalyzed by phosphatidylserine synthase which is located in the endoplasmic reticulum membrane.

Proteins
Choline/ethanolamine kinase; Choline-phosphate cytidylyltransferase B; PhosphatidylSerine SYnthase; Choline/EthanolaminePhosphoTransferase

Genes in the diagram
Etnk2, Pcyt1b, Ptdss1, Pisd, Selenoi

Metabolites
Adenosine diphosphate; Adenosine triphosphate; Carbon dioxide; CDP-ethanolamine; Choline; Cytidine monophosphate; Cytidine triphosphate; DG(18:0/16:0/0:0); Ethanolamine; Hydrogen Ion; L-Serine; O-Phosphoethanolamine; PC(18:0/16:0); PE(18:0/16:0); Phosphatidylcholine; PS(18:0/16:0); Pyrophosphate

Reactions among these elements
1. Ethanolamine + Adenosine triphosphate => O-Phosphoethanolamine + Adenosine diphosphate + Hydrogen Ion; catalyst: Choline/ethanolamine kinase (Chka)
2. CDP-ethanolamine + DG(18:0/16:0/0:0) => Cytidine monophosphate + PE(18:0/16:0); catalyst: Choline/ethanolaminephosphotransferase
3. PC(18:0/16:0) + L-Serine => Choline + PS(18:0/16:0); catalyst: Phosphatidylserine synthase
4. PS(18:0/16:0) + Hydrogen Ion => PE(18:0/16:0) + Carbon dioxide; catalyst: phosphatidylserine decarboxylase, Phosphatidylserine decarboxylase

References
PMID 15057822, PMID 15632090, PMID 22673903